One subsystem of iMM_madrid (HelikarLab/COMO), a genome-scale metabolic model of Mus musculus: 2652 reactions and 291 genes (part 14 of 15).

reaction | equation | compartment | EC | gene rule | PMID
Fatty acid transport via diffusion | Cervonic Acid, C22:6 N-3 [extracellular space] ⇌ Cervonic Acid, C22:6 N-3 [cytosol] | several | - | - | -
Fatty acid electroneutral transport | Sodium [cytosol] + Cervonic Acid, C22:6 N-3 [cytosol] ⇌ Sodium [extracellular space] + Cervonic Acid, C22:6 N-3 [extracellular space] | several | - | Slc27a5 or Slc27a2 | -
Transport of Docosahexaenoate | H2O [cytosol] + ATP [cytosol] + Cervonic Acid, C22:6 N-3 [cytosol] → ADP [cytosol] + H+ [cytosol] + Orthophosphate [cytosol] + Cervonic Acid, C22:6 N-3 [extracellular space] | several | - | - | -
Fatty acid transport via diffusion | (4Z,7Z,10Z,13Z,16Z)-Docosa-4,7,10,13,16-Pentaenoic Acid [extracellular space] ⇌ (4Z,7Z,10Z,13Z,16Z)-Docosa-4,7,10,13,16-Pentaenoic Acid [cytosol] | several | - | - | -
HMR 0427 | H2O [cytosol] + ATP [cytosol] + (4Z,7Z,10Z,13Z,16Z)-Docosa-4,7,10,13,16-Pentaenoic Acid [cytosol] → ADP [cytosol] + H+ [cytosol] + Orthophosphate [cytosol] + (4Z,7Z,10Z,13Z,16Z)-Docosa-4,7,10,13,16-Pentaenoic Acid [extracellular space] | several | - | Abca1 | -
Proposed Fatty Acid Transporter (FAT) TCDB:4.C.1.1.5 | Dodecanoic Acid [extracellular space] ⇌ Dodecanoic Acid [cytosol] | several | - | Slc27a2 | -
ATP-binding Cassette (ABC) TCDB:3.A.1.211.1 | H2O [cytosol] + ATP [cytosol] + Dodecanoic Acid [cytosol] → ADP [cytosol] + H+ [cytosol] + Orthophosphate [cytosol] + Dodecanoic Acid [extracellular space] | several | - | - | -
Fatty acid transport via diffusion | Dihomo-Gamma-Linolenate [extracellular space] ⇌ Dihomo-Gamma-Linolenate [cytosol] | several | - | Slc27a5 | -
ATP-binding Cassette (ABC) TCDB:3.A.1.211.1 | H2O [cytosol] + ATP [cytosol] + Dihomo-Gamma-Linolenate [cytosol] → ADP [cytosol] + H+ [cytosol] + Orthophosphate [cytosol] + Dihomo-Gamma-Linolenate [extracellular space] | several | - | Abca1 | -
Fatty acid transport via diffusion | Omega-3-Arachidonic Acid [extracellular space] ⇌ Omega-3-Arachidonic Acid [cytosol] | several | - | - | -
HMR 0359 | H2O [cytosol] + ATP [cytosol] + Omega-3-Arachidonic Acid [cytosol] → ADP [cytosol] + H+ [cytosol] + Orthophosphate [cytosol] + Omega-3-Arachidonic Acid [extracellular space] | several | - | Abca1 | -
Fatty acid transport via diffusion | (9E)-Octadecenoic Acid [extracellular space] ⇌ (9E)-Octadecenoic Acid [cytosol] | several | - | Slc27a2 | -
ATP-binding Cassette (ABC) TCDB:3.A.1.211.1 | H2O [cytosol] + ATP [cytosol] + (9E)-Octadecenoic Acid [cytosol] → ADP [cytosol] + H+ [cytosol] + Orthophosphate [cytosol] + (9E)-Octadecenoic Acid [extracellular space] | several | - | Abca1 | -
Fatty acid electroneutral transport | Sodium [cytosol] + Hexadecanoate (N-C16:0) [cytosol] ⇌ Sodium [extracellular space] + Hexadecanoate (N-C16:0) [extracellular space] | several | - | Slc27a1 or Slc27a4 or Slc27a3 | -
Hexadecanoate  n C160  transport in via uniport | Hexadecanoate (N-C16:0) [extracellular space] ⇌ Hexadecanoate (N-C16:0) [cytosol] | several | - | Slc27a5 | -
ATP-binding Cassette (ABC) TCDB:3.A.1.211.1 | H2O [cytosol] + ATP [cytosol] + Hexadecanoate (N-C16:0) [cytosol] → ADP [cytosol] + H+ [cytosol] + Orthophosphate [cytosol] + Hexadecanoate (N-C16:0) [extracellular space] | several | - | Abca1 | -
Uptake of Hexadecanoate by the enterocytes | ATP [cytosol] + CoA [cytosol] + Hexadecanoate (N-C16:0) [extracellular space] → AMP [cytosol] + Diphosphate [cytosol] + Palmitoyl Coenzyme A (N-C16:0 Coenzyme A) [cytosol] | several | 6.2.1.3 | Slc27a4 | -
Fatty acid transport via diffusion | Cerotic Acid [extracellular space] ⇌ Cerotic Acid [cytosol] | several | - | - | -
HMR 0343 | H2O [cytosol] + ATP [cytosol] + Cerotic Acid [cytosol] → ADP [cytosol] + H+ [cytosol] + Orthophosphate [cytosol] + Cerotic Acid [extracellular space] | several | - | Abca1 | -
Fatty acid transport via diffusion | Margaric Acid [extracellular space] ⇌ Margaric Acid [cytosol] | several | - | - | -
HMR 0239 | H2O [cytosol] + ATP [cytosol] + Margaric Acid [cytosol] → ADP [cytosol] + H+ [cytosol] + Orthophosphate [cytosol] + Margaric Acid [extracellular space] | several | - | Abca1 | -
Fatty acid electroneutral transport | Sodium [cytosol] + Lignocerate [cytosol] ⇌ Sodium [extracellular space] + Lignocerate [extracellular space] | several | - | Slc27a5 or Slc27a2 | -
Fatty acid transport via diffusion | Lignocerate [extracellular space] ⇌ Lignocerate [cytosol] | several | - | Slc27a2 | -
ATP-binding Cassette (ABC) TCDB:3.A.1.211.1 | H2O [cytosol] + ATP [cytosol] + Lignocerate [cytosol] → ADP [cytosol] + H+ [cytosol] + Orthophosphate [cytosol] + Lignocerate [extracellular space] | several | - | Abca1 | -
Lignocerate Transport by FATP | ATP [cytosol] + CoA [cytosol] + Lignocerate [extracellular space] → AMP [cytosol] + Diphosphate [cytosol] + Tetracosanoyl Coenzyme A [cytosol] | several | - | Slc27a1 or Slc27a2 | -
Fatty acid transport via diffusion | Linoelaidic Acid (All Trans C18:2) [extracellular space] ⇌ Linoelaidic Acid (All Trans C18:2) [cytosol] | several | - | - | -
HMR 0277 | H2O [cytosol] + ATP [cytosol] + Linoelaidic Acid (All Trans C18:2) [cytosol] → ADP [cytosol] + H+ [cytosol] + Orthophosphate [cytosol] + Linoelaidic Acid (All Trans C18:2) [extracellular space] | several | - | Abca1 | -
Linoleic acid (n-C18:2) transport in via diffusion | Linoleate [extracellular space] ⇌ Linoleate [cytosol] | several | - | Slc27a5 | -
ATP-binding Cassette (ABC) TCDB:3.A.1.211.1 | H2O [cytosol] + ATP [cytosol] + Linoleate [cytosol] → ADP [cytosol] + H+ [cytosol] + Orthophosphate [cytosol] + Linoleate [extracellular space] | several | - | Abca1 | -
Uptake of linoleic acid by the enterocytes | ATP [cytosol] + CoA [cytosol] + Linoleate [extracellular space] → AMP [cytosol] + Diphosphate [cytosol] + Linoleic Coenzyme A [cytosol] | several | - | Slc27a4 | -
HMR 0017 | Smcfa-Blood-Pool → 0.125 Octanoate (N-C8:0) + 0.125 Decanoate (N-C10:0) + 0.125 Butyrate + 0.125 Nonanoic Acid + 0.125 Heptylic Acid + 0.125 Undecylic Acid + 0.125 Valeric Acid + 0.125 Caproic Acid | extracellular space | - | - | -
HMR 0176 | Nonanoic Acid [extracellular space] ⇌ Nonanoic Acid [cytosol] | several | - | Slc27a6 or Fabp3 or Slc27a1 or Cd36 or Slc27a3 or Fabp2 or Fabp1 or Fabp7 or Fabp5 or Slc27a4 or Fabp6 or Fabp4 or Fabp12 or Fabp9 | -
HMR 0170 | Heptylic Acid [extracellular space] ⇌ Heptylic Acid [cytosol] | several | - | Slc27a6 or Fabp3 or Slc27a1 or Cd36 or Slc27a3 or Fabp2 or Fabp1 or Fabp7 or Fabp5 or Slc27a4 or Fabp6 or Fabp4 or Fabp12 or Fabp9 | -
HMR 0183 | Undecylic Acid [extracellular space] ⇌ Undecylic Acid [cytosol] | several | - | Slc27a6 or Fabp3 or Slc27a1 or Cd36 or Slc27a3 or Fabp2 or Fabp1 or Fabp7 or Fabp5 or Slc27a4 or Fabp6 or Fabp4 or Fabp12 or Fabp9 | -
HMR 0164 | Valeric Acid [extracellular space] ⇌ Valeric Acid [cytosol] | several | - | Slc27a6 or Fabp3 or Slc27a1 or Cd36 or Slc27a3 or Fabp2 or Fabp1 or Fabp7 or Fabp5 or Slc27a4 or Fabp6 or Fabp4 or Fabp12 or Fabp9 | -
HMR 0167 | Caproic Acid [extracellular space] ⇌ Caproic Acid [cytosol] | several | - | Slc27a6 or Fabp3 or Slc27a1 or Cd36 or Slc27a3 or Fabp2 or Fabp1 or Fabp7 or Fabp5 or Slc27a4 or Fabp6 or Fabp4 or Fabp12 or Fabp9 | -
Octanoate transport via diffusion | Octanoate (N-C8:0) [extracellular space] ⇌ Octanoate (N-C8:0) [cytosol] | several | - | - | -
HMR 0019 | Cholesterol Ester [extracellular space] → Cholesterol Ester [lysosome] | several | - | Scarb1 | -
HMR 0317 | H2O [cytosol] + ATP [cytosol] + Docosanoic Acid [cytosol] → ADP [cytosol] + H+ [cytosol] + Orthophosphate [cytosol] + Docosanoic Acid [extracellular space] | several | - | Abca1 | -
HMR 0321 | H2O [cytosol] + ATP [cytosol] + 13-Docosenoate [cytosol] → ADP [cytosol] + H+ [cytosol] + Orthophosphate [cytosol] + 13-Docosenoate [extracellular space] | several | - | Abca1 | -
HMR 0770 | D-Glucosyl-N-Acylsphingosine [cytosol] ⇌ D-Glucosyl-N-Acylsphingosine [extracellular space] | several | - | Gltp | -
Endocytosis of Glucosylceramide | H2O [Golgi apparatus] + D-Glucosyl-N-Acylsphingosine [extracellular space] + ATP [Golgi apparatus] → H+ [Golgi apparatus] + D-Glucosyl-N-Acylsphingosine [Golgi apparatus] + Orthophosphate [Golgi apparatus] + ADP [Golgi apparatus] | several | - | - | -
Vesicle Transport of Glucosylceramide from Golgi to Extracellular | D-Glucosyl-N-Acylsphingosine [Golgi apparatus] → D-Glucosyl-N-Acylsphingosine [extracellular space] | several | - | - | -
Endocytosis of Glucosylceramide | H2O [lysosome] + ATP [lysosome] + D-Glucosyl-N-Acylsphingosine [extracellular space] → H+ [lysosome] + D-Glucosyl-N-Acylsphingosine [lysosome] + Orthophosphate [lysosome] + ADP [lysosome] | several | - | - | -
HMR 1897 | ATP [endoplasmic reticulum] + Mono(Glucosyluronic Acid)Bilirubin [endoplasmic reticulum] + H2O [endoplasmic reticulum] → ADP [endoplasmic reticulum] + Mono(Glucosyluronic Acid)Bilirubin [extracellular space] + H+ [endoplasmic reticulum] + Orthophosphate [endoplasmic reticulum] | several | - | Abcc2 or Abcc1 | -
Succinate transport via sodium symport | 3 Sodium [extracellular space] + Succinate [extracellular space] → 3 Sodium [cytosol] + Succinate [cytosol] | several | - | Slc13a3 | -
Citrate transport via sodium symport (1:3) | 3 Sodium [extracellular space] + Citrate [extracellular space] → 3 Sodium [cytosol] + Citrate [cytosol] | several | - | Slc7a6 or Slc13a3 | -
HMR 6359 | 2 Sodium [extracellular space] + Deoxyguanosine [extracellular space] → 2 Sodium [cytosol] + Deoxyguanosine [cytosol] | several | - | Slc28a3 | -
HMR 6362 | 2 Sodium [extracellular space] + Deoxyuridine [extracellular space] → 2 Sodium [cytosol] + Deoxyuridine [cytosol] | several | - | Slc28a3 | -
HMR 6363 | 2 Sodium [extracellular space] + 2-Deoxyadenosine [extracellular space] → 2 Sodium [cytosol] + 2-Deoxyadenosine [cytosol] | several | - | Slc28a3 | -
HMR 6364 | 2 Sodium [extracellular space] + Deoxycytidine [extracellular space] → 2 Sodium [cytosol] + Deoxycytidine [cytosol] | several | - | Slc28a3 | -
HMR 6365 | 2 Sodium [extracellular space] + Deoxyinosine [extracellular space] → 2 Sodium [cytosol] + Deoxyinosine [cytosol] | several | - | Slc28a3 | -
HMR 7898 | Iinosine-5'-Triphosphate [cytosol] ⇌ Iinosine-5'-Triphosphate [extracellular space] | several | - | - | -
HMR 7900 | Deoxyinosine-5'-Triphosphate [cytosol] ⇌ Deoxyinosine-5'-Triphosphate [extracellular space] | several | - | - | -
HMR 7906 | Dihydroneopterin [cytosol] ⇌ Dihydroneopterin [extracellular space] | several | - | - | -
HMR 8023 | Peptidyl-L-Lysine [cytosol] ⇌ Peptidyl-L-Lysine [extracellular space] | several | - | - | -
HMR 8056 | Hydroxy Nifedipine [cytosol] ⇌ Hydroxy Nifedipine [extracellular space] | several | - | - | -
HMR 8374 | Chitin [cytosol] ⇌ Chitin [extracellular space] | several | - | - | -
HMR 8567 | Maltodecaose [cytosol] ⇌ Maltodecaose [extracellular space] | several | - | - | -
Galactose transport via sodium symport | 2 Sodium [extracellular space] + D-Galactose [extracellular space] → 2 Sodium [cytosol] + D-Galactose [cytosol] | several | - | Slc5a1 | -
HMR 9175 | Itaconic Acid [cytosol] ⇌ Itaconic Acid [extracellular space] | several | - | - | -
HMR 9184 | Adenosine-5'-Diphosphate-D-Mannose [cytosol] ⇌ Adenosine-5'-Diphosphate-D-Mannose [extracellular space] | several | - | - | -
HMR 9185 | D-Ribulose [cytosol] ⇌ D-Ribulose [extracellular space] | several | - | - | -
HMR 9187 | D-Glucose 1,6-Bisphosphate [cytosol] ⇌ D-Glucose 1,6-Bisphosphate [extracellular space] | several | - | - | -
HMR 9188 | Hyodesoxycholic Acid [cytosol] ⇌ Hyodesoxycholic Acid [extracellular space] | several | - | - | -
HMR 9189 | Glycodeoxycholic Acid [cytosol] ⇌ Glycodeoxycholic Acid [extracellular space] | several | - | - | -
HMR 9191 | D-Serine [extracellular space] → D-Serine [cytosol] | several | - | Slc7a10 or Slc3a2 | -
HMR 9608 | 2 Sodium [extracellular space] + Lipoate [extracellular space] → 2 Sodium [cytosol] + Lipoate [cytosol] | several | - | Slc5a6 | -
HMR 9610 | Sodium [extracellular space] + Succinate [extracellular space] → Sodium [cytosol] + Succinate [cytosol] | several | - | Slc13a2 | -
HMR 9619 | H+ [extracellular space] + Creatinine [extracellular space] → H+ [cytosol] + Creatinine [cytosol] | several | - | Slc47a1 or Slc47a2 | -
HMR 9621 | Sodium [extracellular space] + Sulfotaurolithocholate [extracellular space] → Sodium [cytosol] + Sulfotaurolithocholate [cytosol] | several | - | Slc10a6 | -
HMR 9635 | Glycophosphatidylinositol (Gpi) Signal Sequence (C-Terminal Peptide) [cytosol] ⇌ Glycophosphatidylinositol (Gpi) Signal Sequence (C-Terminal Peptide) [extracellular space] | several | - | - | -
HMR 9638 | 4-Aminobutanal [cytosol] ⇌ 4-Aminobutanal [extracellular space] | several | - | - | -
HMR 9639 | Alloxan [cytosol] ⇌ Alloxan [extracellular space] | several | - | - | -
HMR 9640 | Galactosyl Glucosyl Ceramide [cytosol] ⇌ Galactosyl Glucosyl Ceramide [extracellular space] | several | - | - | -
Lactosylceramide Endocytosis | Galactosyl Glucosyl Ceramide [extracellular space] → Galactosyl Glucosyl Ceramide [Golgi apparatus] | several | - | - | -
Lactosylceramide Endocytosis | Galactosyl Glucosyl Ceramide [extracellular space] → Galactosyl Glucosyl Ceramide [lysosome] | several | - | - | -
HMR 9642 | Adenosine-5'-Diphosphate-D-Ribose 2-Phosphate [cytosol] ⇌ Adenosine-5'-Diphosphate-D-Ribose 2-Phosphate [extracellular space] | several | - | - | -
HMR 9644 | (Gal)4 (Glc)1 (GlcNAc)3 (LFuc)2 (Cer)1 [cytosol] ⇌ (Gal)4 (Glc)1 (GlcNAc)3 (LFuc)2 (Cer)1 [extracellular space] | several | - | - | -
HMR 9647 | V3(Neuac)2-Gb5Cer ((Gal)3 (GalNAc)1 (Glc)1 (Neu5Ac)2 (Cer)1) [cytosol] ⇌ V3(Neuac)2-Gb5Cer ((Gal)3 (GalNAc)1 (Glc)1 (Neu5Ac)2 (Cer)1) [extracellular space] | several | - | - | -
HMR 9648 | ((N-Acetyl-D-Glucosaminyl)5-(Alpha-D-Mannosyl)2-Beta-D-Mannosyl-Diacetylchitobiosyl)-L-Asparagine (Protein) [cytosol] ⇌ ((N-Acetyl-D-Glucosaminyl)5-(Alpha-D-Mannosyl)2-Beta-D-Mannosyl-Diacetylchitobiosyl)-L-Asparagine (Protein) [extracellular space] | several | - | - | -
HMR 9652 | Homovanillate [cytosol] → Homovanillate [extracellular space] | several | - | - | -
HMR 9656 | 4 Hydroxy Retinoic Acid [cytosol] ⇌ 4 Hydroxy Retinoic Acid [extracellular space] | several | - | - | -
HMR 9657 | 2-Keto-3-Deoxy-D-Glycero-D-Galactononic Acid [cytosol] ⇌ 2-Keto-3-Deoxy-D-Glycero-D-Galactononic Acid [extracellular space] | several | - | - | -
HMR 9658 | M3Gacpail Prot Heparan Sulfate [cytosol] ⇌ M3Gacpail Prot Heparan Sulfate [extracellular space] | several | - | - | -
HMR 9663 | ({[(mannosyl),(phosphoethanolaminyl)]-dimannosyl},{phosphoethanolaminyl})-mannosyl-glucosaminyl-acylphosphatidylinositol-Protein (M4B) [cytosol] ⇌ ({[(mannosyl),(phosphoethanolaminyl)]-dimannosyl},{phosphoethanolaminyl})-mannosyl-glucosaminyl-acylphosphatidylinositol-Protein (M4B) [extracellular space] | several | - | - | -
HMR 9720 | Dolichol, Human Liver Homolog [cytosol] → Dolichol, Human Liver Homolog [extracellular space] | several | - | - | -
Glucuronidated bile acid excretion (CA-24G) | H2O [cytosol] + ATP [cytosol] + Cholic acid-24glucuronide, CA-24G [cytosol] → ADP [cytosol] + H+ [cytosol] + Orthophosphate [cytosol] + Cholic acid-24glucuronide, CA-24G [extracellular space] | several | - | Abcc3 or Abcc2 or Abcg2 | -
Glucuronidated Compound Transport (CA-24G) | Cholic acid-24glucuronide, CA-24G [cytosol] ⇌ Cholic acid-24glucuronide, CA-24G [endoplasmic reticulum] | several | - | - | -
Glucuronidated bile acid excretion (CDCA-24G) | H2O [cytosol] + ATP [cytosol] + Chenodeoxycholic acid-24glucuronide, CDCA-24G [cytosol] → ADP [cytosol] + H+ [cytosol] + Orthophosphate [cytosol] + Chenodeoxycholic acid-24glucuronide, CDCA-24G [extracellular space] | several | - | Abcc3 or Abcb11 or Abcc2 or Abcg2 | -
Glucuronidated Compound Transport (CDCA-24G) | Chenodeoxycholic acid-24glucuronide, CDCA-24G [cytosol] ⇌ Chenodeoxycholic acid-24glucuronide, CDCA-24G [endoplasmic reticulum] | several | - | - | -
Glucuronidated bile acid excretion (CDCA-3G) | H2O [cytosol] + ATP [cytosol] + Chenodeoxycholic acid-3glucuronide, CDCA-3G [cytosol] → ADP [cytosol] + H+ [cytosol] + Orthophosphate [cytosol] + Chenodeoxycholic acid-3glucuronide, CDCA-3G [extracellular space] | several | - | Abcc3 or Abcb11 or Abcc2 or Abcg2 | -
Glucuronidated Compound Transport (CDCA-3G) | Chenodeoxycholic acid-3glucuronide, CDCA-3G [cytosol] ⇌ Chenodeoxycholic acid-3glucuronide, CDCA-3G [endoplasmic reticulum] | several | - | - | -
Glucuronidated bile acid excretion (DCA-24g) | H2O [cytosol] + ATP [cytosol] + Deoxycholic acid-24glucuronide, CDA-24G [cytosol] → ADP [cytosol] + H+ [cytosol] + Orthophosphate [cytosol] + Deoxycholic acid-24glucuronide, CDA-24G [extracellular space] | several | - | Abcc3 or Abcb11 or Abcc2 or Abcg2 | -
Glucuronidated Compound Transport (DCA-24g) | Deoxycholic acid-24glucuronide, CDA-24G [cytosol] ⇌ Deoxycholic acid-24glucuronide, CDA-24G [endoplasmic reticulum] | several | - | - | -
Glucuronidated bile acid excretion (DCA-3G) | H2O [cytosol] + ATP [cytosol] + Deoxycholic acid-3glucuronide, CDA-3G [cytosol] → ADP [cytosol] + H+ [cytosol] + Orthophosphate [cytosol] + Deoxycholic acid-3glucuronide, CDA-3G [extracellular space] | several | - | Abcc3 or Abcb11 or Abcc2 or Abcg2 | -
Glucuronidated Compound Transport (DCA-3G) | Deoxycholic acid-3glucuronide, CDA-3G [cytosol] ⇌ Deoxycholic acid-3glucuronide, CDA-3G [endoplasmic reticulum] | several | - | - | -
Glucuronidated bile acid excretion (HCA-24G) | H2O [cytosol] + ATP [cytosol] + Hyocholic acid-24glucuronide, HCA-24G [cytosol] → ADP [cytosol] + H+ [cytosol] + Orthophosphate [cytosol] + Hyocholic acid-24glucuronide, HCA-24G [extracellular space] | several | - | Abcc3 or Abcb11 or Abcc2 or Abcg2 | -
Glucuronidated Compound Transport (HCA-24G) | Hyocholic acid-24glucuronide, HCA-24G [cytosol] ⇌ Hyocholic acid-24glucuronide, HCA-24G [endoplasmic reticulum] | several | - | - | -
Glucuronidated bile acid excretion (HCA-6G) | H2O [cytosol] + ATP [cytosol] + Hyocholic acid-6glucuronide, HCA-6G [cytosol] → ADP [cytosol] + H+ [cytosol] + Orthophosphate [cytosol] + Hyocholic acid-6glucuronide, HCA-6G [extracellular space] | several | - | Abcc3 or Abcb11 or Abcc2 or Abcg2 | -
Glucuronidated Compound Transport (HCA-6G) | Hyocholic acid-6glucuronide, HCA-6G [cytosol] ⇌ Hyocholic acid-6glucuronide, HCA-6G [endoplasmic reticulum] | several | - | - | -
Glucuronidated bile acid excretion (HDCA-24G) | H2O [cytosol] + ATP [cytosol] + Hyodeoxycholic acid-24glucuronide, HDCA-24G [cytosol] → ADP [cytosol] + H+ [cytosol] + Orthophosphate [cytosol] + Hyodeoxycholic acid-24glucuronide, HDCA-24G [extracellular space] | several | - | Abcc3 or Abcb11 or Abcc2 or Abcg2 | -
Glucuronidated Compound Transport (HDCA-24G) | Hyodeoxycholic acid-24glucuronide, HDCA-24G [cytosol] ⇌ Hyodeoxycholic acid-24glucuronide, HDCA-24G [endoplasmic reticulum] | several | - | - | -
Glucuronidated bile acid excretion (HDCA-6G) | H2O [cytosol] + ATP [cytosol] + Hyodeoxycholic acid-6glucuronide, HDCA-6G [cytosol] → ADP [cytosol] + H+ [cytosol] + Orthophosphate [cytosol] + Hyodeoxycholic acid-6glucuronide, HDCA-6G [extracellular space] | several | - | Abcc3 or Abcb11 or Abcc2 or Abcg2 | -
Glucuronidated Compound Transport (HDCA-6G) | Hyodeoxycholic acid-6glucuronide, HDCA-6G [cytosol] ⇌ Hyodeoxycholic acid-6glucuronide, HDCA-6G [endoplasmic reticulum] | several | - | - | -
Glucuronidated bile acid excretion (LCA-24G) | H2O [cytosol] + ATP [cytosol] + Lithocholic acid-24glucuronide, CDCA-24G [cytosol] → ADP [cytosol] + H+ [cytosol] + Orthophosphate [cytosol] + Lithocholic acid-24glucuronide, CDCA-24G [extracellular space] | several | - | Abcc3 or Abcb11 or Abcc2 or Abcg2 | -
Glucuronidated Compound Transport (LCA-24G) | Lithocholic acid-24glucuronide, CDCA-24G [cytosol] ⇌ Lithocholic acid-24glucuronide, CDCA-24G [endoplasmic reticulum] | several | - | - | -
Glucuronidated bile acid excretion (LCA-3G) | H2O [cytosol] + ATP [cytosol] + Lithocholic acid-3glucuronide, CDCA-3G [cytosol] → ADP [cytosol] + H+ [cytosol] + Orthophosphate [cytosol] + Lithocholic acid-3glucuronide, CDCA-3G [extracellular space] | several | - | Abcc3 or Abcb11 or Abcc2 or Abcg2 | -
Glucuronidated Compound Transport (LCA-3G) | Lithocholic acid-3glucuronide, CDCA-3G [cytosol] ⇌ Lithocholic acid-3glucuronide, CDCA-3G [endoplasmic reticulum] | several | - | - | -
Bile salt transport (hyodeoxycholic acid) | Hyodesoxycholic Acid [cytosol] ⇌ Hyodesoxycholic Acid [endoplasmic reticulum] | several | - | - | -
1A25HVITD2t | 1-Alpha,25-Dihydroxyvitamin D2 [cytosol] ⇌ 1-Alpha,25-Dihydroxyvitamin D2 [extracellular space] | several | - | - | -
N1-Methylnicotinamide transport | H2O [cytosol] + 1-Methylnicotinamide [cytosol] + ATP [cytosol] → 1-Methylnicotinamide [extracellular space] + ADP [cytosol] + H+ [cytosol] + Orthophosphate [cytosol] | several | - | - | -
Transport of 1-Methylnicotinamide | 1-Methylnicotinamide [extracellular space] ⇌ 1-Methylnicotinamide [cytosol] | several | - | - | -
Adrenaline Secretion via Secretory Vesicle (ATP Driven) | H2O [cytosol] + ATP [cytosol] + Adrenaline [cytosol] → ADP [cytosol] + H+ [cytosol] + Orthophosphate [cytosol] + Adrenaline [extracellular space] | several | - | Slc18a1 or Slc18a2 | -
Adrenaline (epinephrine) transport, uniport | Adrenaline [extracellular space] ⇌ Adrenaline [cytosol] | several | - | - | -
Biotin uptake | H+ [extracellular space] + Biotin [extracellular space] ⇌ H+ [cytosol] + Biotin [cytosol] | several | - | Slc16a1 | -
Release of biotin across the basolatral membrane | Biotin [cytosol] → Biotin [extracellular space] | several | - | - | -
Biotin Transport via Sodium Symport | H2O [cytosol] + ATP [cytosol] + Sodium [extracellular space] + Biotin [extracellular space] → ADP [cytosol] + H+ [cytosol] + Orthophosphate [cytosol] + Sodium [cytosol] + Biotin [cytosol] | several | - | Slc5a6 | -
Biotin uptake (antiport) | H+ [cytosol] + Biotin [extracellular space] → H+ [extracellular space] + Biotin [cytosol] | several | - | Slc19a3 | -
Biotin transport via sodium symport | H2O [cytosol] + ATP [cytosol] + 2 Sodium [extracellular space] + Biotin [extracellular space] → ADP [cytosol] + H+ [cytosol] + Orthophosphate [cytosol] + 2 Sodium [cytosol] + Biotin [cytosol] | several | - | Slc5a6 | -
HMR 9609 | 2 Sodium [extracellular space] + Biotin [extracellular space] → 2 Sodium [cytosol] + Biotin [cytosol] | several | - | Slc5a6 | -
CREATt4 LPAREN 2 RPAREN r | 2 Sodium [extracellular space] + Creatine [extracellular space] ⇌ 2 Sodium [cytosol] + Creatine [cytosol] | several | - | Slc6a8 | -
Neurotransmitter:Sodium Symporter (NSS) TCDB:2.A.22.3.4 | Creatine [cytosol] ⇌ Creatine [extracellular space] | several | - | Slc6a8 | -
Bile acid intracellular transport | Glycochenodeoxycholate [extracellular space] ⇌ Glycochenodeoxycholate [cytosol] | several | - | - | -
ATP-binding Cassette (ABC) TCDB:3.A.1.201.2 | H2O [cytosol] + ATP [cytosol] + Glycochenodeoxycholate [cytosol] → ADP [cytosol] + H+ [cytosol] + Orthophosphate [cytosol] + Glycochenodeoxycholate [extracellular space] | several | - | Abcb11 | -
Glycoside-Pentoside-Hexuronide (GPH):Cation Symporter TCDB:2.A.28.1.1 | 2 Sodium [extracellular space] + Glycochenodeoxycholate [extracellular space] → 2 Sodium [cytosol] + Glycochenodeoxycholate [cytosol] | several | - | Slc10a1 | -
Fatty acid electroneutral transport | Sodium [cytosol] + Octadecenoate (N-C18:1) [cytosol] ⇌ Sodium [extracellular space] + Octadecenoate (N-C18:1) [extracellular space] | several | - | Slc27a1 | -
Octadecenoate  n C181  transport in via uniport | Octadecenoate (N-C18:1) [extracellular space] ⇌ Octadecenoate (N-C18:1) [cytosol] | several | - | Slc27a5 | -
ATP-binding Cassette (ABC) TCDB:3.A.1.211.1 | H2O [cytosol] + ATP [cytosol] + Octadecenoate (N-C18:1) [cytosol] → ADP [cytosol] + H+ [cytosol] + Orthophosphate [cytosol] + Octadecenoate (N-C18:1) [extracellular space] | several | - | Abca1 | -
Uptake of octadecenoate by the enterocytes | ATP [cytosol] + CoA [cytosol] + Octadecenoate (N-C18:1) [extracellular space] → AMP [cytosol] + Diphosphate [cytosol] + Octadecenoyl Coenzyme A (N-C18:1 Coenzyme A) [cytosol] | several | - | Slc27a4 | -
Fatty acid electroneutral transport | Sodium [cytosol] + Octadecanoate (N-C18:0) [cytosol] ⇌ Sodium [extracellular space] + Octadecanoate (N-C18:0) [extracellular space] | several | - | Slc27a1 | -
Octadecanoate  n C180  transport in via uniport | Octadecanoate (N-C18:0) [extracellular space] ⇌ Octadecanoate (N-C18:0) [cytosol] | several | - | Slc27a5 | -
HMR 0253 | H2O [cytosol] + ATP [cytosol] + Octadecanoate (N-C18:0) [cytosol] → ADP [cytosol] + H+ [cytosol] + Orthophosphate [cytosol] + Octadecanoate (N-C18:0) [extracellular space] | several | - | Abca1 | -
Uptake of octadecanoate (n-C18:0) by the enterocytes | ATP [cytosol] + CoA [cytosol] + Octadecanoate (N-C18:0) [extracellular space] → AMP [cytosol] + Diphosphate [cytosol] + Stearoyl Coenzyme A (N-C18:0 Coenzyme A) [cytosol] | several | 6.2.1.3 | - | -
Fatty acid electroneutral transport | Sodium [cytosol] + Nervonic Acid [cytosol] ⇌ Sodium [extracellular space] + Nervonic Acid [extracellular space] | several | - | Slc27a5 or Slc27a2 | -
Fatty acid transport via diffusion | Nervonic Acid [extracellular space] ⇌ Nervonic Acid [cytosol] | several | - | - | -
Transport of 15-Tetracosenoate, Active Transport | H2O [cytosol] + ATP [cytosol] + Nervonic Acid [cytosol] → ADP [cytosol] + H+ [cytosol] + Orthophosphate [cytosol] + Nervonic Acid [extracellular space] | several | - | - | -
Transport of 15-Tetracosenoate, Diffusion | H2O [cytosol] + ATP [cytosol] + Nervonic Acid [extracellular space] → ADP [cytosol] + H+ [cytosol] + Orthophosphate [cytosol] + Nervonic Acid [cytosol] | several | - | Slc27a1 or Slc27a2 or Slc27a3 or Slc27a4 or Slc27a5 or Slc27a6 | -
Histamine uniport | Histamine [extracellular space] ⇌ Histamine [cytosol] | several | - | Slc22a3 or Slc22a2 or Slc22a5 | -
Histamine Secretion via Secretory Vesicle (ATP Driven) | H2O [cytosol] + ATP [cytosol] + Histamine [cytosol] → ADP [cytosol] + H+ [cytosol] + Orthophosphate [cytosol] + Histamine [extracellular space] | several | - | Slc18a1 or Slc18a2 | -
Fatty acid transport via diffusion | Alpha-Linolenate [extracellular space] ⇌ Alpha-Linolenate [cytosol] | several | - | Slc27a5 | -
ATP-binding Cassette (ABC) TCDB:3.A.1.211.1 | H2O [cytosol] + ATP [cytosol] + Alpha-Linolenate [cytosol] → ADP [cytosol] + H+ [cytosol] + Orthophosphate [cytosol] + Alpha-Linolenate [extracellular space] | several | - | Abca1 | -
Fatty acid transport via diffusion | Gamma-Linolenate [extracellular space] ⇌ Gamma-Linolenate [cytosol] | several | - | Slc27a5 | -
ATP-binding Cassette (ABC) TCDB:3.A.1.211.1 | H2O [cytosol] + ATP [cytosol] + Gamma-Linolenate [cytosol] → ADP [cytosol] + H+ [cytosol] + Orthophosphate [cytosol] + Gamma-Linolenate [extracellular space] | several | - | Abca1 | -
Metanephrine secretion via secretory vesicle (ATP driven) | H2O [cytosol] + ATP [cytosol] + Metanephrine [cytosol] → ADP [cytosol] + H+ [cytosol] + Orthophosphate [cytosol] + Metanephrine [extracellular space] | several | - | - | -
Transport of Metanephrine | Metanephrine [extracellular space] ⇌ Metanephrine [cytosol] | several | - | - | -
NRPPHRt4 LPAREN 2 RPAREN r | 2 Sodium [extracellular space] + Norepinephrine [extracellular space] ⇌ 2 Sodium [cytosol] + Norepinephrine [cytosol] | several | - | Slc6a2 or Slc6a3 | -
Norepinephrine uniport | Norepinephrine [extracellular space] ⇌ Norepinephrine [cytosol] | several | - | Slc22a3 or Slc22a2 or Slc22a1 | -
Secretion of Noradrenaline  via Secretory Vesicle (ATP Driven) | H2O [cytosol] + ATP [cytosol] + Norepinephrine [cytosol] → ADP [cytosol] + H+ [cytosol] + Orthophosphate [cytosol] + Norepinephrine [extracellular space] | several | - | Slc18a1 or Slc18a2 | -
HMR 9615 | Sodium [extracellular space] + Norepinephrine [extracellular space] → Sodium [cytosol] + Norepinephrine [cytosol] | several | - | Slc6a2 or Slc6a3 | -
Phosphatidylethanolamine flippase | H2O [cytosol] + ATP [cytosol] + Phosphatidylethanolamine [extracellular space] → ADP [cytosol] + H+ [cytosol] + Orthophosphate [cytosol] + Phosphatidylethanolamine [cytosol] | several | - | Atp8a1 or Atp10a or Abcb4 | -
Phosphatidylethanolamine Transport | Phosphatidylethanolamine [extracellular space] ⇌ Phosphatidylethanolamine [cytosol] | several | - | - | -
HMR 0469 | H2O [cytosol] + ATP [cytosol] + Phosphatidylethanolamine [cytosol] → ADP [cytosol] + H+ [cytosol] + Orthophosphate [cytosol] + Phosphatidylethanolamine [extracellular space] | several | - | - | -
Phosphatidylglycerol Transport | Phosphatidylglycerol [extracellular space] ⇌ Phosphatidylglycerol [cytosol] | several | - | - | -
Phosphatidylglycerol Transport by ABCa3 | H2O [cytosol] + ATP [cytosol] + Phosphatidylglycerol [cytosol] → ADP [cytosol] + H+ [cytosol] + Orthophosphate [cytosol] + Phosphatidylglycerol [extracellular space] | several | - | Abca3 | -
Phylloquinone transport | H2O [cytosol] + ATP [cytosol] + Phylloquinone [extracellular space] → ADP [cytosol] + H+ [cytosol] + Orthophosphate [cytosol] + Phylloquinone [cytosol] | several | - | - | -
Transport of vit K into lymph | Phylloquinone [cytosol] → Phylloquinone [extracellular space] | several | - | - | -
D-proline reversible transport via proton symport | H+ [extracellular space] + D-Proline [extracellular space] ⇌ H+ [cytosol] + D-Proline [cytosol] | several | - | Slc36a1 | -
D-proline transport, extracellular | D-Proline [cytosol] ⇌ D-Proline [extracellular space] | several | - | - | -
Phosphatidylserine flippase | H2O [cytosol] + ATP [cytosol] + Phosphatidylserine [extracellular space] → ADP [cytosol] + H+ [cytosol] + Orthophosphate [cytosol] + Phosphatidylserine [cytosol] | several | - | Atp8a1 or Atp10a | -
Transport of Phosphatidylserine | Phosphatidylserine [extracellular space] ⇌ Phosphatidylserine [cytosol] | several | - | - | -
Phosphatidylserine Transport by ABCa1 | H2O [cytosol] + ATP [cytosol] + Phosphatidylserine [cytosol] → ADP [cytosol] + H+ [cytosol] + Orthophosphate [cytosol] + Phosphatidylserine [extracellular space] | several | - | Abca1 | -
Fatty acid transport via diffusion | Pentadecanoic Acid [extracellular space] ⇌ Pentadecanoic Acid [cytosol] | several | - | - | -
HMR 0215 | H2O [cytosol] + ATP [cytosol] + Pentadecanoic Acid [cytosol] → ADP [cytosol] + H+ [cytosol] + Orthophosphate [cytosol] + Pentadecanoic Acid [extracellular space] | several | - | Abca1 | -
Fatty acid transport via diffusion | Stearidonic Acid C18:4, N-3 [extracellular space] ⇌ Stearidonic Acid C18:4, N-3 [cytosol] | several | - | - | -
ATP-binding Cassette (ABC) TCDB:3.A.1.211.1 | H2O [cytosol] + ATP [cytosol] + Stearidonic Acid C18:4, N-3 [cytosol] → ADP [cytosol] + H+ [cytosol] + Orthophosphate [cytosol] + Stearidonic Acid C18:4, N-3 [extracellular space] | several | - | Abca1 | -
Fatty acid transport via diffusion | 6Z,9Z,12Z,15Z,18Z,21Z-Tetracosahexaenoic Acid [extracellular space] ⇌ 6Z,9Z,12Z,15Z,18Z,21Z-Tetracosahexaenoic Acid [cytosol] | several | - | - | -
HMR 0375 | H2O [cytosol] + ATP [cytosol] + 6Z,9Z,12Z,15Z,18Z,21Z-Tetracosahexaenoic Acid [cytosol] → ADP [cytosol] + H+ [cytosol] + Orthophosphate [cytosol] + 6Z,9Z,12Z,15Z,18Z,21Z-Tetracosahexaenoic Acid [extracellular space] | several | - | Abca1 | -
Fatty acid transport via diffusion | 9Z,12Z,15Z,18Z,21Z-Tetracosapentaenoic Acid [extracellular space] ⇌ 9Z,12Z,15Z,18Z,21Z-Tetracosapentaenoic Acid [cytosol] | several | - | - | -
HMR 0371 | H2O [cytosol] + ATP [cytosol] + 9Z,12Z,15Z,18Z,21Z-Tetracosapentaenoic Acid [cytosol] → ADP [cytosol] + H+ [cytosol] + Orthophosphate [cytosol] + 9Z,12Z,15Z,18Z,21Z-Tetracosapentaenoic Acid [extracellular space] | several | - | Abca1 | -
Fatty acid transport via diffusion | 6Z,9Z,12Z,15Z,18Z-Tetracosapentaenoic Acid [extracellular space] ⇌ 6Z,9Z,12Z,15Z,18Z-Tetracosapentaenoic Acid [cytosol] | several | - | - | -
HMR 0423 | H2O [cytosol] + ATP [cytosol] + 6Z,9Z,12Z,15Z,18Z-Tetracosapentaenoic Acid [cytosol] → ADP [cytosol] + H+ [cytosol] + Orthophosphate [cytosol] + 6Z,9Z,12Z,15Z,18Z-Tetracosapentaenoic Acid [extracellular space] | several | - | Abca1 | -
Fatty acid transport via diffusion | 9Z,12Z,15Z,18Z-Tetracosatetraenoic Acid [extracellular space] ⇌ 9Z,12Z,15Z,18Z-Tetracosatetraenoic Acid [cytosol] | several | - | - | -
HMR 0419 | H2O [cytosol] + ATP [cytosol] + 9Z,12Z,15Z,18Z-Tetracosatetraenoic Acid [cytosol] → ADP [cytosol] + H+ [cytosol] + Orthophosphate [cytosol] + 9Z,12Z,15Z,18Z-Tetracosatetraenoic Acid [extracellular space] | several | - | Abca1 | -
Fatty acid transport via diffusion | Timnodonic Acid C20:5, N-3 [extracellular space] ⇌ Timnodonic Acid C20:5, N-3 [cytosol] | several | - | - | -
HMR 0363 | H2O [cytosol] + ATP [cytosol] + Timnodonic Acid C20:5, N-3 [cytosol] → ADP [cytosol] + H+ [cytosol] + Orthophosphate [cytosol] + Timnodonic Acid C20:5, N-3 [extracellular space] | several | - | Abca1 | -
Fatty acid transport | Tetradecanoic Acid [extracellular space] ⇌ Tetradecanoic Acid [cytosol] | several | - | Slc27a2 | -
ATP-binding Cassette (ABC) TCDB:3.A.1.211.1 | H2O [cytosol] + ATP [cytosol] + Tetradecanoic Acid [cytosol] → ADP [cytosol] + H+ [cytosol] + Orthophosphate [cytosol] + Tetradecanoic Acid [extracellular space] | several | - | Abca1 | -
Uptake of uptake of Hexadecanoate by the enterocytes by the enterocytes | ATP [cytosol] + CoA [cytosol] + Tetradecanoic Acid [extracellular space] → AMP [cytosol] + Diphosphate [cytosol] + Myristoyl Coenzyme A [cytosol] | several | - | - | -
Fatty acid transport via diffusion | Vaccenic Acid [extracellular space] ⇌ Vaccenic Acid [cytosol] | several | - | - | -
HMR 0261 | H2O [cytosol] + ATP [cytosol] + Vaccenic Acid [cytosol] → ADP [cytosol] + H+ [cytosol] + Orthophosphate [cytosol] + Vaccenic Acid [extracellular space] | several | - | Abca1 | -
Zinc (Zn2+)-Iron (Fe2+) Permease (Zip), Tcdb:2.A.55.2.3 | H+ [extracellular space] + Zinc [extracellular space] → H+ [cytosol] + Zinc [cytosol] | several | - | Slc11a1 | -
Cation Diffusion Facilitator (Cdf) Tcdb:2.A.4.2.3 | Zinc [cytosol] → Zinc [extracellular space] | several | - | Slc30a1 | -
Transport of Glycylproline by the apical PEPT1 amino acid transporters across the brush border cells of the enterocytes of the intestine and renal cells | H+ [extracellular space] + Glycylproline [extracellular space] → H+ [cytosol] + Glycylproline [cytosol] | several | - | Slc15a1 | -
Transport of Glycylproline | Glycylproline [cytosol] ⇌ Glycylproline [extracellular space] | several | - | - | -
Transport of Leucylleucine by the apical PEPT1 amino acid transporters across the brush border cells of the enterocytes of the intestine and renal cells | H+ [extracellular space] + Leucylleucine [extracellular space] → H+ [cytosol] + Leucylleucine [cytosol] | several | - | Slc15a1 | -
Transport of Leucylleucine, Reversible | Leucylleucine [cytosol] ⇌ Leucylleucine [extracellular space] | several | - | - | -
Transport of Prolylglycine by the apical PEPT1 amino acid transporters across the brush border cells of the enterocytes of the intestine and renal cells | H+ [extracellular space] + L-Prolinylglycine [extracellular space] → H+ [cytosol] + L-Prolinylglycine [cytosol] | several | - | Slc15a1 | -
Transport of Prolylglycine | L-Prolinylglycine [cytosol] ⇌ L-Prolinylglycine [extracellular space] | several | - | - | -
Thiamine exit from the neterocytes | H2O [cytosol] + ATP [cytosol] + Thiamin [cytosol] → ADP [cytosol] + H+ [cytosol] + Orthophosphate [cytosol] + Thiamin [extracellular space] | several | - | - | -
Thiamine transprot (passive - red blood cell) | Thiamin [extracellular space] ⇌ Thiamin [cytosol] | several | - | - | -
Thiamine transport in via proton  antiport | H+ [cytosol] + Thiamin [extracellular space] ⇌ H+ [extracellular space] + Thiamin [cytosol] | several | - | Slc19a3 or Slc19a2 | -
Efflux of alpha-Tocopherol into the lyphatics in chylomicrons | H2O [cytosol] + ATP [cytosol] + (+)-Alpha-Tocopherol [cytosol] → ADP [cytosol] + H+ [cytosol] + Orthophosphate [cytosol] + (+)-Alpha-Tocopherol [extracellular space] | several | - | Abca1 | -
Alpha-Tocopherol (Vit. E) transport | (+)-Alpha-Tocopherol [extracellular space] → (+)-Alpha-Tocopherol [cytosol] | several | - | Scarb1 and Npc1l1 | -
Glycerol transport via channel | Glycerol [cytosol] ⇌ Glycerol [extracellular space] | several | - | - | -
Water And Glycerol Transport by Aqp | H2O [extracellular space] + Glycerol [extracellular space] ⇌ H2O [cytosol] + Glycerol [cytosol] | several | - | Aqp3 or Aqp7 or Aqp9 | -
Vitamin Transport by ABCa4 | H2O [cytosol] + ATP [cytosol] + Retinal [extracellular space] → ADP [cytosol] + H+ [cytosol] + Orthophosphate [cytosol] + Retinal [cytosol] | several | - | Abca4 | -
Transport of Retinal | Retinal [cytosol] ⇌ Retinal [extracellular space] | several | - | - | -
Transport of O-Acetylcarnitine | Sodium [cytosol] + O-Acetylcarnitine [cytosol] ⇌ Sodium [extracellular space] + O-Acetylcarnitine [extracellular space] | several | - | Slc22a5 | -
Transport of Acetyl Carnitine | O-Acetylcarnitine [extracellular space] ⇌ O-Acetylcarnitine [cytosol] | several | - | - | -
Transport of 6Z,9Z-Octadecadienoylcarnitine | Sodium [cytosol] + 6Z,9Z-Octadecadienoylcarnitine [cytosol] → Sodium [extracellular space] + 6Z,9Z-Octadecadienoylcarnitine [extracellular space] | several | - | Slc22a5 | -
Transport of 6Z,9Z-Octadecadienoylcarnitine | 6Z,9Z-Octadecadienoylcarnitine [extracellular space] ⇌ 6Z,9Z-Octadecadienoylcarnitine [cytosol] | several | - | - | -
Transport of L-Oleoylcarnitine | Sodium [cytosol] + L-Oleoylcarnitine [cytosol] → Sodium [extracellular space] + L-Oleoylcarnitine [extracellular space] | several | - | Slc22a5 | -

Subsystem: Transport, extracellular